iCN718 strain model 470.1405: genome-scale metabolic model of Acinetobacter baumannii strain 470.1405
A strain model derived from iCN718 by gene presence; gene names are those of the reference strain.

The model has 1013 reactions, 888 metabolites and 696 genes. Metabolites by compartment: cytosol 767, extracellular space 119, periplasm 1, endoplasmic reticulum 1.

Subsystems (reactions, genes):
- Extracellular exchange: 119, 0
- Reactions with no subsystem: 67, 28
- Purine metabolism: 41, 28
- Pyrimidine metabolism: 27, 15
- Phenylalanine, tyrosine and tryptophan biosynthesis: 25, 27
- Glycerophospholipid metabolism: 24, 29
- Glycine, serine and threonine metabolism: 20, 36
- Urea cycle and metabolism of amino groups: 20, 25
- Porphyrin and chlorophyll metabolism: 20, 14
- Pyruvate metabolism: 19, 28
- Arginine and proline metabolism: 18, 13
- Histidine metabolism: 18, 28
- Nicotinate and nicotinamide metabolism: 18, 16
- Glycolysis/ Gluconeogenesis: 17, 30
- Tyrosine metabolism: 17, 39
- Ubiquinone biosynthesis: 16, 8
- Butanoate metabolism: 15, 42
- Valine, leucine and isoleucine biosynthesis: 14, 14
- Purine metabolism (De novo): 14, 15
- Valine, leucine and isoleucine degradation: 14, 28
- Folate biosynthesis: 14, 13
- Nitrogen metabolism: 13, 15
- Lipopolysaccharide biosynthesis: 13, 13
- Methionine metabolism: 12, 12
- Cysteine metabolism: 12, 10
- TCA cycle: 11, 17
- Pentose phosphate pathway: 11, 11
- Propanoate metabolism: 11, 25
- Lysine biosynthesis: 11, 14
- Phenylalanine metabolism: 11, 28
- Tryptophan metabolism: 11, 18
- Peptidoglycan biosynthesis: 11, 9
- Vitamin B6 metabolism: 11, 7
- Pantothenate and CoA biosynthesis: 11, 10
- Biosynthesis of steroids: 10, 7
- Riboflavin metabolism: 10, 8
- Aminosugars metabolism: 9, 7
- Glyoxylate and dicarboxylate metabolism: 9, 10
- Fatty acid metabolism: 9, 14
- Thiamine metabolism: 9, 8
- One carbon pool by folate: 9, 7
- Pyrimidine metabolism (De novo): 8, 7
- Alanine and aspartate metabolism: 8, 10
- Intracellular demand: 8, 0
- Oxidative phosphorylation: 7, 30
- Glycerolipid metabolism: 7, 10
- Glutamate metabolism: 7, 13
- Selenoamino acid metabolism: 7, 8
- Fructose and mannose metabolism: 6, 16
- Sulfur metabolism: 6, 6
- Biotin metabolism: 6, 5
- Nucleotide sugars metabolism: 5, 2
- beta-Alanine metabolism: 5, 7
- Glutathione metabolism: 5, 8
- Lysine degradation: 5, 4
- Fatty acid biosynthesis: 4, 16
- Starch and sucrose metabolism: 3, 2
- Aminophosphonate metabolism: 3, 5
- FUM transport: 3, 3
- ALA transport: 3, 1
- ARG transport: 3, 1
- ASN transport: 3, 0
- GLN transport: 3, 0
- GLU transport: 3, 6
- GLY transport: 3, 0
- PRO transport: 3, 4
- Galactose metabolism: 2, 3
- D-Glutamine and D-glutamate metabolism: 2, 4
- D-Alanine metabolism: 2, 3
- Biomass and maintenance functions: 2, 0
- MAL transport: 2, 2
- SUCC transport: 2, 1
- ASP transport: 2, 5
- CYS transport: 2, 0
- HIS transport: 2, 4
- ILE transport: 2, 1
- LEU transport: 2, 1
- LYS transport: 2, 5
- MET transport: 2, 6
- PHE transport: 2, 4
- SER transport: 2, 0
- THR transport: 2, 0
- TYR transport: 2, 3
- VAL transport: 2, 1
- Cyanoamino acid metabolism: 2, 1
- Transport, Extracellular: 2, 2
- Pentose and glucuronate interconversions: 1, 1
- Ascorbate and aldarate metabolism: 1, 4
- Inositol metabolism: 1, 2
- Taurine and hypotaurine metabolism: 1, 1
- Coenzymes and prosthetic groups: 1, 2
- IMAL transport: 1, 0
- FRU transport: 1, 0
- GLC transport: 1, 0
- GLUC transport: 1, 0
- MLT transport: 1, 0
- MNT transport: 1, 0
- NAGA transport: 1, 0
- SUC transport: 1, 0
- TRE transport: 1, 0
- 2PG transport: 1, 0
- 3PG transport: 1, 0
- AKG transport: 1, 1
- CIT transport: 1, 0
- FORMATE transport: 1, 0
- ICIT transport: 1, 0
- GLYCOLATE transport: 1, 0
- NO3 transport: 1, 3
- PI transport: 1, 1
- SLF transport: 1, 4
- DALA transport: 1, 0
- DGLU transport: 1, 0
- TRP transport: 1, 3
- DSER transport: 1, 0
- ORN transport: 1, 1
- PTRC transport: 1, 0
- SPRMD transport: 1, 0
- UREA transport: 1, 0
- CHOLINE transport: 1, 4
- ADN transport: 1, 0
- CYTD transport: 1, 0
- DA transport: 1, 0
- DC transport: 1, 0
- DG transport: 1, 0
- DT transport: 1, 0
- DU transport: 1, 0
- GSN transport: 1, 0
- URI transport: 1, 0
- CT transport: 1, 2
- XAN transport: 1, 1
- URA transport: 1, 3
- TR transport: 1, 7
- ETHA transport: 1, 0
- BETAINE transport: 1, 1
- BZ transport: 1, 0
- Glycolysis/Gluconeogensis/Butanoate metabolism: 1, 0
- Fatty acid biosynthesis             (nonanoic acid; c9:0): 1, 8
- Fatty acid biosynthesis             (decanoic acid; c10:0): 1, 8
- Fatty acid biosynthesis         (undecanoic acid; c11:0): 1, 8
- Fatty acid biosynthesis         (dodecanoic acid; c12:0): 1, 8
- Fatty acid biosynthesis           (tridecanoic acid; c13:0): 1, 8
- Fatty acid biosynthesis       (tetradecanoic acid; c14:0): 1, 8
- Fatty acid biosynthesis     (pentadecanoic acid; c15:0): 1, 8
- Fatty acid biosynthesis     (pentadecenoic acid; c15:1): 1, 8
- Fatty acid biosynthesis      (hexadecanoic acid; c16:0): 1, 8
- Fatty acid biosynthesis      (hexadecenoic acid; c16:1): 1, 8
- Fatty acid biosynthesis     (heptadecanoic acid; c17:0): 1, 8
- Fatty acid biosynthesis     (heptadecenoic acid; c17:1): 1, 8
- Fatty acid biosynthesis      (octadecanoic acid; c18:0): 1, 8
- Fatty acid biosynthesis      (octadecenoic acid; c18:1): 1, 8
- Fatty acid biosynthesis     (nonadecanoic acid; c19:0): 1, 8
- Fatty acid biosynthesis     (nonadecenoic acid; c19:1): 1, 8
- Fatty acid biosynthesis          (eicosanoic acid; c20:0): 1, 8
- Fatty acid metabolism           (decanoic acid; c10:0): 1, 24
- Fatty acid metabolism           (dodecanoic acid; c12:0): 1, 24
- Fatty acid metabolism        (tetradecanoic acid; c14:0): 1, 24
- Fatty acid metabolism      (pentadecanoic acid; c15:0): 1, 24
- Fatty acid metabolism       (hexadecanoic acid; c16:0): 1, 24
- Fatty acid metabolism       (hexadecenoic acid; c16:1): 1, 24
- Fatty acid metabolism       (heptadecanoic acid; c17:0): 1, 24
- Fatty acid metabolism       (heptadecenoic acid; c17:1): 1, 24
- Fatty acid metabolism        (octadecanoic acid; c18:0): 1, 24
- Fatty acid metabolism        (octadecenoic acid; c18:1): 1, 24
- Intracellular source/sink: 1, 0

Biomass reaction BIOMASS__3: 46 ATP C10H12N5O13P3 + 0.03 Cav c + 0.02 Lipids c + 0.005 Lps c + 0.027 Peptido + 0.04 Phospholipid c + 0.6 protein + 0.19 RNA c => 46 ADP C10H12N5O10P2 + Biomass: total + 46 Phosphate